One subsystem of protein (wtscott31/megasphaera-mjr8396c-gem), a genome-scale metabolic model of Bifidobacterium adolescentis: 4 reactions and 3 genes.

- H+ + Pyruvate + Glyceraldehyde3-phosphate => CO2 + 1-deoxy-D-xylulose5-phosphate in the cytosol. 1-Deoxy-D-xylulose-5-phosphate pyruvate-lyase (carboxylating) (EC 2.2.1.7), encoded by WP_034984222.1.
- 1-deoxy-D-xylulose5-phosphate + C-terminal Gly-NH-CH(2)-C(O)SH residue + Iminoglycine => 2 H2O + (2R,5Z)-4-methyl-5-[2-(phosphonatooxy)ethylidene]-2,5-dihydro-1,3-thiazole-2-carboxylate + C-terminal Gly-Gly residue in the cytosol. thiazole synthase (EC 2.8.1.10), encoded by WP_080716505.1.
- L-Cysteine + a [ThiI sulfur-carrier protein]-L-cysteine => L-Alanine + a ThiI persulfide in the cytosol. RXN-9787 (EC 2.8.1.7), encoded by WP_038444413.1.
- 2 Reducedferredoxin + a ThiI persulfide + Adenylated-ThiS-Proteins => AMP + 2 Oxidizedferredoxin + a [ThiI sulfur-carrier protein]-L-cysteine + C-terminal Gly-NH-CH(2)-C(O)SH residue in the cytosol. RXN-9788 (EC 2.8.1.7), encoded by WP_038444413.1.

Genes: WP_034984222.1, WP_038444413.1, WP_080716505.1

Subsystem: thiazole component of thiamine diphosphate biosynthesis II